D_piger (behzadk/ParaGEM): Membrane Metabolism
Organism: an organism or community that the file does not name
9 reactions and 2 genes.
The model file names no subsystems; reactions are grouped by the subsystem or pathway that their identifiers have in BiGG, VMH, KEGG or MetaCyc, so a group may be only a fragment of its pathway.

reaction | equation | compartment | EC | gene rule | PMID
FASm220 | 3 H+ + (S)-Methylmalonyl-CoA + 2 NADPH + Arachidic acid => CO2 + CoA + H2O + 2 NADP+ + Methyl behenic acid | cytosol | - | EEB34802_1 | -
FASm240 | 3 H+ + (S)-Methylmalonyl-CoA + 2 NADPH + Methyl behenic acid => CO2 + CoA + H2O + 2 NADP+ + Dimethyl lignoceric acid | cytosol | - | EEB34802_1 | -
FASm260 | 3 H+ + (S)-Methylmalonyl-CoA + 2 NADPH + Dimethyl lignoceric acid => CO2 + CoA + H2O + 2 NADP+ + Tri-methyl hexacosanoate | cytosol | - | EEB34802_1 | -
FASm280 | 3 H+ + (S)-Methylmalonyl-CoA + 2 NADPH + Tri-methyl hexacosanoate => CO2 + CoA + H2O + 2 NADP+ + Tetra-methyl octacosanoate | cytosol | - | EEB34802_1 | -
PDIMAS | 2 H+ + 2 Tetra-methyl octacosanoate + Phthiocerol A => 2 H2O + Phthiocerol dimycocerosate A (Mtb) | cytosol | - | - | -
PREPTHS | 14 H+ + 2 Malonyl-CoA + 2 (S)-Methylmalonyl-CoA + 10 NADPH + Eicosanoyl-ACP (n-C20:0) => 2 CO2 + 4 CoA + 5 H2O + 10 NADP+ + Phthiocerol precursor bound ACP | cytosol | - | - | -
PREPHACPH | H2O + Phthiocerol precursor bound ACP => Acyl carrier protein + H+ + Phthiocerol precursor | cytosol | - | EEB34799_1 | -
PHTHDLS | H+ + Phthiocerol precursor => CO2 + Phthiodolone | cytosol | - | - | -
PHTHS | S-Adenosyl-L-methionine + NADPH + Phthiodolone => S-Adenosyl-L-homocysteine + NADP+ + Phthiocerol A | cytosol | - | - | -

Genes: EEB34802_1, EEB34799_1